Glutamate metabolism in Bacteroides xylanisolvens SD CC 1b
Subsystem of Bacteroides xylanisolvens SD CC 1b (cgj-tang/MAMBO_MCMC_run), a genome-scale metabolic model of Bacteroides xylanisolvens SD CC 1b. It holds 7 reactions and 12 genes.
The model file names no subsystems; reactions are grouped by the subsystem or pathway that their identifiers have in BiGG, VMH, KEGG or MetaCyc, so a group may be only a fragment of its pathway.

1. glutamine synthetase, EC 6.3.1.2
   ATP + L-glutamate(1-) + Ammonium → ADP + L-glutamine + H+ + phosphate  (cytosol)
   Genes: 702447.3.peg.142 [g342] or 702447.3.peg.2696 [g343] or 702447.3.peg.890 [g344]

2. glutaminase, EC 3.5.1.2
   L-glutamine + H2O → L-glutamate(1-) + Ammonium  (cytosol)
   Genes: 702447.3.peg.2146 [g352]

3. Glutamate Decarboxylase, EC 4.1.1.15
   L-glutamate(1-) + H+ → 4-Aminobutanoate + CO2  (cytosol)
   Genes: 0000000.0.peg.2147 [g347] and 0000000.0.peg.2148 [g348]

4. glutamate dehydrogenase (NAD), EC 1.4.1.4
   L-glutamate(1-) + H2O + NAD+ → 2-Oxoglutarate + H+ + NADH + Ammonium  (cytosol)
   Genes: 702447.3.peg.3909 [g349] or 702447.3.peg.3918 [g350]

5. glutamate dehydrogenase (NADP), EC 1.4.1.4
   L-glutamate(1-) + H2O + NADP+ ⇌ 2-Oxoglutarate + H+ + NADPH + Ammonium  (cytosol)
   Genes: 702447.3.peg.3909 [g349] or 702447.3.peg.3918 [g350]

6. L-Glutamate:NADP+ oxidoreductase (transaminating), EC 1.4.1.13
   2 L-glutamate(1-) + NADP+ ⇌ 2-Oxoglutarate + L-glutamine + H+ + NADPH  (cytosol)
   Genes: 0000000.0.peg.899 [g353] and 0000000.0.peg.900 [g354]

7. glutamate synthase (NADPH), EC 1.4.1.13
   2-Oxoglutarate + L-glutamine + H+ + NADPH → 2 L-glutamate(1-) + NADP+  (cytosol)
   Genes: 702447.3.peg.899 [g358] and 702447.3.peg.900 [g359]

Genes: 702447.3.peg.142, 702447.3.peg.2696, 702447.3.peg.890, 0000000.0.peg.2147, 0000000.0.peg.2148, 702447.3.peg.3909, 702447.3.peg.3918, 702447.3.peg.2146, 0000000.0.peg.899, 0000000.0.peg.900, 702447.3.peg.899, 702447.3.peg.900